# Toluene degradation - Paenarthrobacter sp. R1
KEGG pathway phrz00623
Organism: Paenarthrobacter sp. R1 (Prokaryotes > Bacteria > Actinomycetota > Paenarthrobacter)
Derived from the reference map by orthology, which does not show that the pathway is active here.
Only part of this genome's gene assignments is listed here.
Class: Metabolism > Xenobiotics biodegradation and metabolism

[Reactions]
3-Cresol => 2,3-Dihydroxytoluene. 3-Cresol + Oxygen + NADPH + H+ <=> 2,3-Dihydroxytoluene + NADP+ + H2O (R03566, EC 1.14.13.7). Catalysed by phenol 2-monooxygenase (NADPH): QN084_21620.
